AGORA2 Klebsiella oxytoca 10 5245: Glycolysis/gluconeogenesis
Organism: Klebsiella oxytoca 10 5245
35 reactions and 60 genes.
Reactions are grouped by the subsystem they have in other AGORA2 strains.

reaction | equation | compartment | EC | gene rule | PMID
6-phospho-beta-glucosidase | Water + Salicin 6-phosphate => 2-(Hydroxymethyl)phenol + D-Glucose 6-phosphate | cytoplasm | 3.2.1.86 | HMPREF9689_RS11850 or HMPREF9689_RS08755 or HMPREF9689_RS01570 or HMPREF9689_RS13260 or HMPREF9689_RS22335 or HMPREF9689_RS24130 or HMPREF9689_RS16220 | -
alpha-D-Glucose 6-phosphate ketol-isomerase | D-Glucose 6-phosphate <=> beta-D-glucose 6-phosphate | cytoplasm | 5.3.1.9 | HMPREF9689_RS02670 | -
beta-D-Glucose 6-phosphate ketol-isomerase | beta-D-glucose 6-phosphate <=> D-Fructose 6-phosphate | cytoplasm | 5.3.1.9 | HMPREF9689_RS02670 | -
Phosphofructokinase | ATP + D-Fructose 6-phosphate => ADP + D-Fructose 1,6-bisphosphate + proton | cytoplasm | 2.7.1.11 | 883120.3.2614_23.peg or 883120.3.5005_22.peg or 883120.3.5043_22.peg | -
Fructose-Bisphosphate Aldolase | D-Fructose 1,6-bisphosphate <=> Dihydroxyacetone phosphate + Glyceraldehyde 3-phosphate | cytoplasm | 4.1.2.13 | 883120.3.1387_5.peg or 883120.3.3021_4.peg or 883120.3.4020_5.peg or 883120.3.570_5.peg | -
Triose-Phosphate Isomerase | Dihydroxyacetone phosphate <=> Glyceraldehyde 3-phosphate | cytoplasm | 5.3.1.1 | 883120.3.1565_45.peg or 883120.3.4793_45.peg | -
Glyceraldehyde-3-Phosphate Dehydrogenase | Glyceraldehyde 3-phosphate + Nicotinamide adenine dinucleotide + hydrogenphosphate <=> 3-Phospho-D-glyceroyl phosphate + proton + Nicotinamide adenine dinucleotide - reduced | cytoplasm | 1.2.1.12, 1.2.1.59 | 883120.3.1622_11.peg or 883120.3.1849_11.peg or 883120.3.1888_11.peg | -
Acylphosphatase | 3-Phospho-D-glyceroyl phosphate + Water => 3-Phospho-D-glycerate + proton + hydrogenphosphate | cytoplasm | 3.6.1.7 | HMPREF9689_RS21275 | -
Phosphoglycerate Kinase | 3-Phospho-D-glycerate + ATP <=> 3-Phospho-D-glyceroyl phosphate + ADP | cytoplasm | 2.7.2.3 | 883120.3.4021_30.peg | -
Phosphoglycerate Mutase | D-Glycerate 2-phosphate <=> 3-Phospho-D-glycerate | cytoplasm | 5.4.2.1, 5.4.2.11, 5.4.2.12 | 883120.3.1065_33.peg or 883120.3.134_33.peg or 883120.3.4749_34.peg | -
Fructose-Bisphosphatase | D-Fructose 1,6-bisphosphate + Water => D-Fructose 6-phosphate + hydrogenphosphate | cytoplasm | 3.1.3.11 | 883120.3.4789_10.peg or 883120.3.5460_8.peg | -
Glucose-6-Phosphate Isomerase | D-Glucose 6-phosphate <=> D-Fructose 6-phosphate | cytoplasm | 5.3.1.9 | 883120.3.5264_27.peg | -
Phosphoglucomutase | D-Glucose 1-phosphate <=> D-Glucose 6-phosphate | cytoplasm | 5.4.2.2, 5.4.2.5, 5.4.2.8 | HMPREF9689_RS23100 | -
Salicin 6 phosphate glucohydrolase | Water + Salicin 6-phosphate => 2-(Hydroxymethyl)phenol + beta-D-glucose 6-phosphate | cytoplasm | 3.2.1.86 | HMPREF9689_RS10455 or HMPREF9689_RS16220 or HMPREF9689_RS24130 or HMPREF9689_RS13260 or HMPREF9689_RS22335 or HMPREF9689_RS01570 or HMPREF9689_RS08755 or HMPREF9689_RS11850 | -
Arbutin 6-phosphate glucohydrolase | Arbutin 6-phosphate + Water => D-Glucose 6-phosphate + Hydroquinone | cytoplasm | 3.2.1.86 | HMPREF9689_RS22335 or HMPREF9689_RS13260 or HMPREF9689_RS01570 or HMPREF9689_RS11850 or HMPREF9689_RS08755 or HMPREF9689_RS16220 or HMPREF9689_RS24130 | -
Arbutin 6-phosphate glucohydrolase | Arbutin 6-phosphate + Water => beta-D-glucose 6-phosphate + Hydroquinone | cytoplasm | 3.2.1.86 | HMPREF9689_RS10455 or HMPREF9689_RS16220 or HMPREF9689_RS24130 or HMPREF9689_RS22335 or HMPREF9689_RS13260 or HMPREF9689_RS01570 or HMPREF9689_RS08755 or HMPREF9689_RS11850 | -
alcohol dehydrogenase (ethanol) | Ethanol + Nicotinamide adenine dinucleotide <=> Acetaldehyde + proton + Nicotinamide adenine dinucleotide - reduced | cytoplasm | 1.1.1.1, 1.1.1.71 | HMPREF9689_RS04805 or HMPREF9689_RS04465 or HMPREF9689_RS05595 or HMPREF9689_RS01660 or HMPREF9689_RS15295 or HMPREF9689_RS01670 or HMPREF9689_RS16925 or HMPREF9689_RS18200 or HMPREF9689_RS01385 | -
Aldehyde Dehydrogenase (Acetaldehyde, NAD) | Acetaldehyde + Water + Nicotinamide adenine dinucleotide => Acetate + 2 proton + Nicotinamide adenine dinucleotide - reduced | cytoplasm | 1.2.1.3, 1.2.1.5 | HMPREF9689_RS10740 or HMPREF9689_RS08575 | -
Acetyl Coenzyme A Synthetase | Acetate + ATP + Coenzyme A => Acetyl-CoA + AMP + Diphosphate | cytoplasm | 6.2.1.1 | HMPREF9689_RS02370 | -
pyruvate dehydrogenase (dihydrolipoamide) reversible | S-Acetyldihydrolipoamide + Coenzyme A <=> Acetyl-CoA + dihydrolipoamide | cytoplasm | 2.3.1.12 | HMPREF9689_RS26550 | -
pyruvate dehydrogenase (dihydrolipoamide dehydrogenase) | dihydrolipoamide + Nicotinamide adenine dinucleotide => proton + lipoamide + Nicotinamide adenine dinucleotide - reduced | cytoplasm | 1.8.1.4 | HMPREF9689_RS26545 or HMPREF9689_RS26545 or HMPREF9689_RS00950 | -
Thiamin diphosphate carboxylase | Acetaldehyde + Thiamine diphosphate <=> Hydroxy ethyl Thiamin diphosphate | cytoplasm | - | HMPREF9689_RS12275 | -
aldehyde dehydrogenase D glyceraldehyde NAD | D-Glyceraldehyde + Water + Nicotinamide adenine dinucleotide => D-glycerate + 2 proton + Nicotinamide adenine dinucleotide - reduced | cytoplasm | - | HMPREF9689_RS10740 or HMPREF9689_RS08575 | -
6-phospho-beta-glucosidase | 6-Phospho-beta-D-glucosyl-(1,4)-D-glucose + Water => D-Glucose 6-phosphate + D-glucose | cytoplasm | 3.2.1.86 | HMPREF9689_RS01570 or HMPREF9689_RS13260 or HMPREF9689_RS22335 or HMPREF9689_RS08755 or HMPREF9689_RS11850 or HMPREF9689_RS24130 or HMPREF9689_RS16220 | -
aldose 1-epimerase (glucose), reversible | beta D-glucose <=> D-glucose | cytoplasm | 5.1.3.3 | HMPREF9689_RS22725 | -
Hexokinase (D-Glucose:ATP) | ATP + D-glucose => ADP + D-Glucose 6-phosphate + proton | cytoplasm | 2.7.1.1, 2.7.1.2 | HMPREF9689_RS03940 or HMPREF9689_RS12285 | -
Enolase | D-Glycerate 2-phosphate <=> Water + Phosphoenolpyruvate | cytoplasm | 4.2.1.11 | 883120.3.3754_3.peg | -
Pyruvate Kinase | ADP + proton + Phosphoenolpyruvate => ATP + Pyruvate | cytoplasm | 2.7.1.40 | 883120.3.2580_36.peg or 883120.3.2792_36.peg | -
L-Lactate Dehydrogenase | L-lactate + Nicotinamide adenine dinucleotide <=> proton + Nicotinamide adenine dinucleotide - reduced + Pyruvate | cytoplasm | 1.1.1.27 | HMPREF9689_RS05175 or HMPREF9689_RS16945 | -
phosphoenolpyruvate synthase | ATP + Water + Pyruvate => AMP + 2 proton + Phosphoenolpyruvate + hydrogenphosphate | cytoplasm | 2.7.9.2 | HMPREF9689_RS15465 | -
fructose-1-phosphate kinase | ATP + D-Fructose 1-phosphate => ADP + D-Fructose 1,6-bisphosphate + proton | cytoplasm | 2.7.1.56 | unknown gene and HMPREF9689_RS13095 | -
Glucose-1-phosphatase, irreversible | D-Glucose 1-phosphate + Water => D-glucose + hydrogenphosphate | cytoplasm | - | HMPREF9689_RS20775 | -
glucose-1-phosphate adenylyltransferase | ATP + D-Glucose 1-phosphate + proton => ADP alpha-D-glucoside(2-) + Diphosphate | cytoplasm | 2.7.7.27 | HMPREF9689_RS06050 and unknown gene | -
ATPD-glucose 6-phosphotransferase | ATP + beta D-glucose => ADP + beta-D-glucose 6-phosphate + proton | cytoplasm | 2.7.1.1 | HMPREF9689_RS12285 or HMPREF9689_RS03940 | -
Phosphofructokinase | ATP + D-Tagatose 6-phosphate => ADP + proton + D-Tagatose 1,6-biphosphate | cytoplasm | 2.7.1.11 | (unknown gene and HMPREF9689_RS13095) or HMPREF9689_RS03970 or HMPREF9689_RS03785 | -

Genes: HMPREF9689_RS11850, HMPREF9689_RS08755, HMPREF9689_RS01570, HMPREF9689_RS13260, HMPREF9689_RS22335, HMPREF9689_RS24130, HMPREF9689_RS16220, HMPREF9689_RS10455, HMPREF9689_RS02370, HMPREF9689_RS21275, HMPREF9689_RS04805, HMPREF9689_RS04465, HMPREF9689_RS05595, HMPREF9689_RS01660, HMPREF9689_RS15295, HMPREF9689_RS01670, HMPREF9689_RS16925, HMPREF9689_RS18200, HMPREF9689_RS01385, HMPREF9689_RS10740, HMPREF9689_RS08575, 883120.3.3754_3.peg, 883120.3.1387_5.peg, 883120.3.3021_4.peg, 883120.3.4020_5.peg, 883120.3.570_5.peg, 883120.3.4789_10.peg, 883120.3.5460_8.peg, HMPREF9689_RS13095, HMPREF9689_RS20775, HMPREF9689_RS02670, HMPREF9689_RS22725, 883120.3.1622_11.peg, 883120.3.1849_11.peg, 883120.3.1888_11.peg, HMPREF9689_RS06050, HMPREF9689_RS03940, HMPREF9689_RS12285, HMPREF9689_RS05175, HMPREF9689_RS16945, HMPREF9689_RS26550, HMPREF9689_RS26545, HMPREF9689_RS00950, 883120.3.2614_23.peg, 883120.3.5005_22.peg, 883120.3.5043_22.peg, HMPREF9689_RS03970, HMPREF9689_RS03785, 883120.3.5264_27.peg, 883120.3.4021_30.peg, 883120.3.1065_33.peg, 883120.3.134_33.peg, 883120.3.4749_34.peg, HMPREF9689_RS23100, HMPREF9689_RS15465, 883120.3.2580_36.peg, 883120.3.2792_36.peg, HMPREF9689_RS12275, 883120.3.1565_45.peg, 883120.3.4793_45.peg